EMBL GEMs Campylobacter jejuni isolate W1: Aromatic Compound degradation
Organism: Campylobacter jejuni isolate W1
4 reactions.
The model file names no subsystems; reactions are grouped by the subsystem or pathway that their identifiers have in BiGG, VMH, KEGG or MetaCyc, so a group may be only a fragment of its pathway.

1. Benzoylsuccinyl-CoA thiolase
   Coenzyme A + 4 H+ + O-Succinylbenzoyl-CoA ⇌ Succinyl-CoA + Benzoyl-CoA  (cytosol)

2. Succinyl:benzoate CoA transferase
   4 H+ + Succinyl-CoA + Benzoate ⇌ Succinate + Benzoyl-CoA  (cytosol)

3. P-cresol transport vis diffusion (extra-organism to periplasm)
   P-Cresol [periplasm] ⇌ P-Cresol [extracellular space]

4. P-cresol methylhydroxylase (membrane bound, enzyme)
   H2O + P-Cresol + 2 Periplasmic cytochromes c type oxidized → 2 H+ + 4-Hydroxy-benzyl alcohol + 2 Periplasmic cytochromes c type - reduced  (periplasm)